Lactobacillus plantarum strain Nizo2753 (Tjmoutinho/Lactobacillus): Methane metabolism
Organism: Lactiplantibacillus plantarum
3 reactions and 5 genes.
The model file names no subsystems; reactions are grouped by the subsystem or pathway that their identifiers have in BiGG, VMH, KEGG or MetaCyc, so a group may be only a fragment of its pathway.

1. ATP:D-fructose-6-phosphate 1-phosphotransferase (rxn00545_c), EC 2.7.1.11
   ATP + D-fructose-6-phosphate <-> ADP + H+ + D-fructose-1,6-bisphosphate  (cytosol)
   Genes: 1590_._209_._peg_._269 or (1590_._209_._peg_._2209 or 1590_._209_._peg_._725)

2. D-Fructose-1,6-bisphosphate 1-phosphohydrolase (rxn00549_c), EC 3.1.3.11
   H2O + D-fructose-1,6-bisphosphate -> Phosphate + D-fructose-6-phosphate  (cytosol)
   Genes: 1590_._209_._peg_._2960

3. D-fructose-1,6-bisphosphate D-glyceraldehyde-3-phosphate-lyase (glycerone-phosphate-forming) (rxn00786_c), EC 4.1.2.13
   D-fructose-1,6-bisphosphate <-> Glycerone-phosphate + Glyceraldehyde3-phosphate  (cytosol)
   Genes: 1590_._209_._peg_._876

Genes: 1590_._209_._peg_._269, 1590_._209_._peg_._2209, 1590_._209_._peg_._725, 1590_._209_._peg_._2960, 1590_._209_._peg_._876